2015_10_15_model (marichards/methanococcus): Pyrimidine Conversions
Organism: an organism or community that the file does not name
9 reactions and 7 genes.

- H2O + UppppU -> UMP + UTP in the cytosol. P1,P4-Bis(5'-nucleosyl)-tetraphosphate nucleotidohydrolase (EC 3.6.1.17), encoded by mmp0331.
- ATP + NH3 + UTP <-> 2 H+ + Phosphate + ADP + CTP in the cytosol. UTP:ammonia ligase(ADP-forming) (EC 6.3.4.2), encoded by mmp0893.
- H2O + ATP + L-Glutamine + UTP -> 2 H+ + Phosphate + ADP + CTP + L-Glutamate in the cytosol. UTP:ammonia ligase(ADP-forming) (EC 6.3.4.2), encoded by mmp0893.
- ATP + dCMP <-> ADP + dCDP in the cytosol. ATP:CMP phosphotransferase (EC 2.7.4.14), encoded by mmp0626.
- ATP + CMP <-> ADP + CDP in the cytosol. ATP:CMP phosphotransferase (EC 2.7.4.14), encoded by mmp0626.
- H+ + H2O + 5-Methylcytosine -> NH3 + Thymine in the cytosol. 5-Methylcytosine aminohydrolase (EC 3.5.4.1), encoded by mmp0869.
- ITP + Cytidine <-> CMP + IDP in the cytosol. ITP:cytidine 5'-phosphotransferase (EC 2.7.1.48), encoded by mmp0626.
- dUMP + 5,10-Methylenetetrahydromethanopterin <-> dTMP + 7,8-Dihydromethanopterin in the cytosol. 5,10-Methylenetetrahydromethanopterin dUMP C-methyltransferase, encoded by mmp1379 and mmp0986.
- ATP + dTMP <-> ADP + dTDP in the cytosol. ATP:dTMP phosphotransferase (EC 2.7.4.12, 2.7.4.9), encoded by mmp1034.